One subsystem of AGORA2 Lactobacillus curvatus JCM 1096 DSM 20019, a genome-scale metabolic model of Lactobacillus curvatus JCM 1096 DSM 20019, version 2.01: 106 reactions and 14 genes.
Reactions are grouped by the subsystem they have in other AGORA2 strains.

1. 14-methyl-hexa-decanoyl-ACP[acyl-carrier-protein] transferase, EC 2.3.1.180
   14-methyl-hexa-decanoyl-ACP + CoA <-> acyl carrier protein + fa12coa,Anteiso-C17:0 CoA Anteisoheptadecanoyl-CoA  (cytoplasm)

2. 2-methylbutanoyl-CoA[acyl-carrier-protein] transferase, EC 2.3.1.180
   2-methylbutanoyl-CoA(4-) + acyl carrier protein <-> 2-methylbutanoyl-ACP,2-methylbutyryl-ACP + CoA  (cytoplasm)

3. 15-methyl-hexa-decanoyl-ACP[acyl-carrier-protein] transferase, EC 2.3.1.180
   15-methyl-hexa-decanoyl-ACP + CoA <-> acyl carrier protein + fa11coa, Iso-C17:0 CoA Isoheptadecanoyl-CoA  (cytoplasm)

4. 3-methylbutanoyl-CoA[acyl-carrier-protein] transferase, EC 2.3.1.180
   acyl carrier protein + Isovaleryl-CoA <-> 3-methylbutanoyl-ACP,isovaleryl-ACP + CoA  (cytoplasm)

5. isoheptadecanoyl-1-acylglycerol-3-phosphate O-acyltransferase, EC 2.3.1.51
   1-isoheptadecanoyl-sn-glycerol 3-phosphate (15-methyl-hexadecanoyl, iso-C17) + fa11coa, Iso-C17:0 CoA Isoheptadecanoyl-CoA -> CoA + 1,2-diisoheptadecanoyl-sn-glycerol 3-phosphate (15-methyl-hexadecanoyl, iso-C17)  (cytoplasm)
   Genes: FC08_RS05115

6. isoheptadecanoyl-phosphatidate cytidylyltransferase, EC 2.7.7.41
   CTP + H+ + 1,2-diisoheptadecanoyl-sn-glycerol 3-phosphate (15-methyl-hexadecanoyl, iso-C17) -> CDP-1,2-diisoheptadecanoylglycerol (15-methyl-hexadecanoyl, iso-C17) + Diphosphate  (cytoplasm)
   Genes: FC08_RS05165

7. isoheptadecanoyl-CDPdiacylglycerolsn-glycerol-3-phosphate 3-phosphatidyltransferase, EC 2.7.8.5
   CDP-1,2-diisoheptadecanoylglycerol (15-methyl-hexadecanoyl, iso-C17) + Glycerol 3-phosphate -> CMP + H+ + Phosphatidylglycerophosphate (15-methyl-hexadecanoyl, iso-C17)  (cytoplasm)
   Genes: FC08_RS01425

8. isoheptadecanoyl-Phosphatidylglycerophosphate phosphohydrolase, EC 3.1.3.27
   H2O + Phosphatidylglycerophosphate (15-methyl-hexadecanoyl, iso-C17) -> Phosphatidylglycerol (15-methyl-hexadecanoyl, iso-C17) + phosphate  (cytoplasm)

9. isoheptadecanoyl-cardiolipin synthase, EC 2.7.8.-
   2 Phosphatidylglycerol (15-methyl-hexadecanoyl, iso-C17) <-> cardiolipin (15-methyl-hexadecanoyl, iso-C17) + Glycerol  (cytoplasm)
   Genes: FC08_RS05775 or FC08_RS07685

10. myristoyl-cardiolipin synthase, EC 2.7.8.-
   2 Phosphatidylglycerol (ditetradecanoyl, n-C14:0) <-> cardiolipin (tetratetradecanoyl, n-C14:0) + Glycerol  (cytoplasm)
   Genes: FC08_RS05775 or FC08_RS07685

11. palmitoyl-cardiolipin synthase, EC 2.7.8.-
   2 Phosphatidylglycerol (dihexadecanoyl, n-C16:0) <-> cardiolipin (tetrahexadecanoyl, n-C16:0) + Glycerol  (cytoplasm)
   Genes: FC08_RS07685 or FC08_RS05775

12. stearoyl-cardiolipin synthase, EC 2.7.8.-
   2 Phosphatidylglycerol (dioctadecanoyl, n-C18:0) <-> cardiolipin (tetraoctadecanoyl, n-C18:0) + Glycerol  (cytoplasm)
   Genes: FC08_RS05775 or FC08_RS07685

13. anteisopentadecanoyl-cardiolipin synthase, EC 2.7.8.-
   2 Phosphatidylglycerol (12-methyl-tetradecanoyl, anteiso-C15) <-> cardiolipin (12-methyl-tetradecanoyl, anteiso-C15) + Glycerol  (cytoplasm)
   Genes: FC08_RS05775 or FC08_RS07685

14. anteisoheptadecanoyl-cardiolipin synthase, EC 2.7.8.-
   2 Phosphatidylglycerol (14-methyl-hexadecanoyl, anteiso-C17) <-> cardiolipin (14-methyl-hexadecanoyl, anteiso-C17) + Glycerol  (cytoplasm)
   Genes: FC08_RS07685 or FC08_RS05775

15. isotetradecanoyl-cardiolipin synthase, EC 2.7.8.-
   2 Phosphatidylglycerol (12-methyltridecanoyl, iso-C14) <-> cardiolipin (12-methyl-tridecanoyl, iso-C14) + Glycerol  (cytoplasm)
   Genes: FC08_RS05775 or FC08_RS07685

16. isopentadecanoyl-cardiolipin synthase, EC 2.7.8.-
   2 Phosphatidylglycerol (13-methyltetradecanoyl, iso-C15) <-> cardiolipin (13-methyl-tetradecanoyl, iso-C15) + Glycerol  (cytoplasm)
   Genes: FC08_RS07685 or FC08_RS05775

17. isohexadecanoyl-cardiolipin synthase, EC 2.7.8.-
   2 Phosphatidylglycerol (14-methylpentadecanoyl, iso-C16) <-> cardiolipin (14-methyl-pentadecanoyl, iso-C16) + Glycerol  (cytoplasm)
   Genes: FC08_RS05775 or FC08_RS07685

18. Glycerol Kinase, EC 2.7.1.30
   ATP + Glycerol -> ADP + Glycerol 3-phosphate + H+  (cytoplasm)
   Genes: FC08_RS00245

19. glycerol-3-phosphate acyltransferase (C12:0), EC 2.3.1.15
   Dodecanoyl-ACP (n-C12:0ACP) + Glycerol 3-phosphate -> 1-acyl-sn-glycerol 3-phosphate(2-) + acyl carrier protein  (cytoplasm)
   Genes: FC08_RS02605 and FC08_RS06030

20. 1-tetradecanoyl-sn-glycerol 3-phosphate O-acyltransferase (n-C12:0), EC 2.3.1.51
   1-acyl-sn-glycerol 3-phosphate(2-) + Dodecanoyl-ACP (n-C12:0ACP) -> acyl carrier protein + 1,2-didodecanoyl-sn-glycerol 3-phosphate  (cytoplasm)
   Genes: FC08_RS05115

21. CDP-diacylglycerol synthetase (n-C12:0), EC 2.7.7.41
   CTP + H+ + 1,2-didodecanoyl-sn-glycerol 3-phosphate -> CDP-1,2-didodecanoylglycerol + Diphosphate  (cytoplasm)
   Genes: FC08_RS05165

22. Phosphatidylglycerol synthase (n-C12:0), EC 2.7.8.5
   CDP-1,2-didodecanoylglycerol + Glycerol 3-phosphate -> CMP + H+ + Phosphatidylglycerophosphate (didodecanoyl, n-C12:0)  (cytoplasm)
   Genes: FC08_RS01425

23. glycerol-3-phosphate acyltransferase (C14:0), EC 2.3.1.15
   Glycerol 3-phosphate + Myristoyl-ACP (n-C14:0ACP) -> 1-tetradecanoyl-sn-glycerol 3-phosphate + acyl carrier protein  (cytoplasm)
   Genes: FC08_RS02605 and FC08_RS06030

24. myristoyl-1-acylglycerol-3-phosphate O-acyltransferase, EC 2.3.1.51
   1-tetradecanoyl-sn-glycerol 3-phosphate + Tetradecanoyl-CoA (n-C14:0CoA) -> CoA + 1,2-ditetradecanoyl-sn-glycerol 3-phosphate  (cytoplasm)
   Genes: FC08_RS05115

25. CDP-diacylglycerol synthetase (n-C14:0), EC 2.7.7.41
   CTP + H+ + 1,2-ditetradecanoyl-sn-glycerol 3-phosphate -> CDP-1,2-ditetradecanoylglycerol + Diphosphate  (cytoplasm)
   Genes: FC08_RS05165

26. Phosphatidylglycerol synthase (n-C14:0), EC 2.7.8.5
   CDP-1,2-ditetradecanoylglycerol + Glycerol 3-phosphate -> CMP + H+ + Phosphatidylglycerophosphate (ditetradecanoyl, n-C14:0)  (cytoplasm)
   Genes: FC08_RS01425

27. 1-tetradecanoyl-sn-glycerol 3-phosphate O-acyltransferase (n-C14:0), EC 2.3.1.51
   1-tetradecanoyl-sn-glycerol 3-phosphate + Myristoyl-ACP (n-C14:0ACP) -> acyl carrier protein + 1,2-ditetradecanoyl-sn-glycerol 3-phosphate  (cytoplasm)
   Genes: FC08_RS05115

28. glycerol-3-phosphate acyltransferase (C14:1), EC 2.3.1.15
   Glycerol 3-phosphate + cis-tetradec-7-enoyl-[acyl-carrier protein] (n-C14:1) -> 1-tetradec-7-enoyl-sn-glycerol 3-phosphate + acyl carrier protein  (cytoplasm)
   Genes: FC08_RS02605 and FC08_RS06030

29. 1-tetradec-7-enoyl-sn-glycerol 3-phosphate O-acyltransferase (n-C14:1), EC 2.3.1.51
   1-tetradec-7-enoyl-sn-glycerol 3-phosphate + cis-tetradec-7-enoyl-[acyl-carrier protein] (n-C14:1) -> acyl carrier protein + 1,2-ditetradec-7-enoyl-sn-glycerol 3-phosphate  (cytoplasm)
   Genes: FC08_RS05115

30. CDP-diacylglycerol synthetase (n-C14:1), EC 2.7.7.41
   CTP + H+ + 1,2-ditetradec-7-enoyl-sn-glycerol 3-phosphate -> CDP-1,2-ditetradec-7-enoylglycerol + Diphosphate  (cytoplasm)
   Genes: FC08_RS05165

31. Phosphatidylglycerol synthase (n-C14:1), EC 2.7.8.5
   CDP-1,2-ditetradec-7-enoylglycerol + Glycerol 3-phosphate -> CMP + H+ + Phosphatidylglycerophosphate (ditetradec-7-enoyl, n-C14:1)  (cytoplasm)
   Genes: FC08_RS01425

32. glycerol-3-phosphate acyltransferase (C16:0), EC 2.3.1.15
   Glycerol 3-phosphate + Palmitoyl-ACP (n-C16:0ACP) -> 1-hexadecanoyl-sn-glycerol 3-phosphate + acyl carrier protein  (cytoplasm)
   Genes: FC08_RS06030 and FC08_RS02605

33. palmitoyl-1-acylglycerol-3-phosphate O-acyltransferase, EC 2.3.1.51
   1-hexadecanoyl-sn-glycerol 3-phosphate + Palmitoyl-CoA (n-C16:0CoA) -> CoA + 1,2-dihexadecanoyl-sn-glycerol 3-phosphate  (cytoplasm)
   Genes: FC08_RS05115

34. CDP-diacylglycerol synthetase (n-C16:0), EC 2.7.7.41
   CTP + H+ + 1,2-dihexadecanoyl-sn-glycerol 3-phosphate -> CDP-1,2-dihexadecanoylglycerol + Diphosphate  (cytoplasm)
   Genes: FC08_RS05165

35. Phosphatidylglycerol synthase (n-C16:0), EC 2.7.8.5
   CDP-1,2-dihexadecanoylglycerol + Glycerol 3-phosphate -> CMP + H+ + Phosphatidylglycerophosphate (dihexadecanoyl, n-C16:0)  (cytoplasm)
   Genes: FC08_RS01425

36. 1-hexadecanoyl-sn-glycerol 3-phosphate O-acyltransferase (n-C16:0), EC 2.3.1.51
   1-hexadecanoyl-sn-glycerol 3-phosphate + Palmitoyl-ACP (n-C16:0ACP) -> acyl carrier protein + 1,2-dihexadecanoyl-sn-glycerol 3-phosphate  (cytoplasm)
   Genes: FC08_RS05115

37. glycerol-3-phosphate acyltransferase (C16:1), EC 2.3.1.15
   Glycerol 3-phosphate + cis-hexadec-9-enoyl-[acyl-carrier protein] (n-C16:1) -> 1-hexadec-9-enoyl-sn-glycerol 3-phosphate + acyl carrier protein  (cytoplasm)
   Genes: FC08_RS06030 and FC08_RS02605

38. 1-hexadec-7-enoyl-sn-glycerol 3-phosphate O-acyltransferase (n-C16:1), EC 2.3.1.51
   1-hexadec-9-enoyl-sn-glycerol 3-phosphate + cis-hexadec-9-enoyl-[acyl-carrier protein] (n-C16:1) -> acyl carrier protein + 1,2-dihexadec-9-enoyl-sn-glycerol 3-phosphate  (cytoplasm)
   Genes: FC08_RS05115

39. CDP-diacylglycerol synthetase (n-C16:1), EC 2.7.7.41
   CTP + H+ + 1,2-dihexadec-9-enoyl-sn-glycerol 3-phosphate -> CDP-1,2-dihexadec-9-enoylglycerol + Diphosphate  (cytoplasm)
   Genes: FC08_RS05165

40. Phosphatidylglycerol synthase (n-C16:1), EC 2.7.8.5
   CDP-1,2-dihexadec-9-enoylglycerol + Glycerol 3-phosphate -> CMP + H+ + Phosphatidylglycerophosphate (dihexadec-9-enoyl, n-C16:1)  (cytoplasm)
   Genes: FC08_RS01425

41. glycerol-3-phosphate acyltransferase (C18:0), EC 2.3.1.15
   Glycerol 3-phosphate + Octadecanoyl-ACP (n-C18:0ACP) -> 1-octadecanoyl-sn-glycerol 3-phosphate + acyl carrier protein  (cytoplasm)
   Genes: FC08_RS06030 and FC08_RS02605

42. stearoyl-1-acylglycerol-3-phosphate O-acyltransferase, EC 2.3.1.51
   1-octadecanoyl-sn-glycerol 3-phosphate + Stearoyl-CoA (n-C18:0CoA) -> CoA + 1,2-dioctadecanoyl-sn-glycerol 3-phosphate  (cytoplasm)
   Genes: FC08_RS05115

43. CDP-diacylglycerol synthetase (n-C18:0), EC 2.7.7.41
   CTP + H+ + 1,2-dioctadecanoyl-sn-glycerol 3-phosphate -> CDP-1,2-dioctadecanoylglycerol + Diphosphate  (cytoplasm)
   Genes: FC08_RS05165

44. Phosphatidylglycerol synthase (n-C18:0), EC 2.7.8.5
   CDP-1,2-dioctadecanoylglycerol + Glycerol 3-phosphate -> CMP + H+ + Phosphatidylglycerophosphate (dioctadecanoyl, n-C18:0)  (cytoplasm)
   Genes: FC08_RS01425

45. phosphatidylglycerol phosphate phosphatase (n-C18:0), EC 3.1.3.27
   H2O + Phosphatidylglycerophosphate (dioctadecanoyl, n-C18:0) -> Phosphatidylglycerol (dioctadecanoyl, n-C18:0) + phosphate  (cytoplasm)

46. Phosphatidylserine syntase (n-C18:0), EC 2.7.8.8
   CDP-1,2-dioctadecanoylglycerol + L-serine -> CMP + H+ + phosphatidylserine (dioctadecanoyl, n-C18:0)  (cytoplasm)

47. Phosphatidylserine decarboxylase (n-C18:0), EC 4.1.1.65
   H+ + phosphatidylserine (dioctadecanoyl, n-C18:0) -> CO2 + phosphatidylethanolamine (dioctadecanoyl, n-C18:0)  (cytoplasm)

48. 1-octadecanoyl-sn-glycerol 3-phosphate O-acyltransferase (n-C18:0), EC 2.3.1.51
   1-octadecanoyl-sn-glycerol 3-phosphate + Octadecanoyl-ACP (n-C18:0ACP) -> acyl carrier protein + 1,2-dioctadecanoyl-sn-glycerol 3-phosphate  (cytoplasm)
   Genes: FC08_RS05115

49. glycerol-3-phosphate acyltransferase (C18:1), EC 2.3.1.15
   Glycerol 3-phosphate + cis-octadec-11-enoyl-[acyl-carrier protein] (n-C18:1) -> 1-octadec-11-enoyl-sn-glycerol 3-phosphate + acyl carrier protein  (cytoplasm)
   Genes: FC08_RS02605 and FC08_RS06030

50. 1-octadec-7-enoyl-sn-glycerol 3-phosphate O-acyltransferase (n-C18:1), EC 2.3.1.51
   1-octadec-11-enoyl-sn-glycerol 3-phosphate + cis-octadec-11-enoyl-[acyl-carrier protein] (n-C18:1) -> acyl carrier protein + 1,2-dioctadec-11-enoyl-sn-glycerol 3-phosphate  (cytoplasm)
   Genes: FC08_RS05115

51. CDP-diacylglycerol synthetase (n-C18:1), EC 2.7.7.41
   CTP + H+ + 1,2-dioctadec-11-enoyl-sn-glycerol 3-phosphate -> CDP-1,2-dioctadec-11-enoylglycerol + Diphosphate  (cytoplasm)
   Genes: FC08_RS05165

52. Phosphatidylglycerol synthase (n-C18:1), EC 2.7.8.5
   CDP-1,2-dioctadec-11-enoylglycerol + Glycerol 3-phosphate -> CMP + H+ + Phosphatidylglycerophosphate (dioctadec-11-enoyl, n-C18:1)  (cytoplasm)
   Genes: FC08_RS01425

53. anteisopentadecanoyl-glycerol-3-phosphate O-acyltransferase, EC 2.3.1.15
   fa4coa,Anteiso-C15:0 CoA Anteisopentadecanoyl-CoA + Glycerol 3-phosphate + H+ -> 1-anteisopentadecanoyl-sn-glycerol 3-phosphate (12-methyl-tetradecanoyl, anteiso-C15) + CoA  (cytoplasm)
   Genes: FC08_RS02605 and FC08_RS06030

54. anteisopentadecanoyl-1-acylglycerol-3-phosphate O-acyltransferase, EC 2.3.1.51
   1-anteisopentadecanoyl-sn-glycerol 3-phosphate (12-methyl-tetradecanoyl, anteiso-C15) + fa4coa,Anteiso-C15:0 CoA Anteisopentadecanoyl-CoA -> CoA + H+ + 1,2-dianteisopentadecanoyl-sn-glycerol 3-phosphate (12-methyl-tetradecanoyl, anteiso-C15)  (cytoplasm)
   Genes: FC08_RS05115

55. anteisopentadecanoyl-phosphatidate cytidylyltransferase, EC 2.7.7.41
   CTP + H+ + 1,2-dianteisopentadecanoyl-sn-glycerol 3-phosphate (12-methyl-tetradecanoyl, anteiso-C15) -> CDP-1,2-dianteisopentadecanoylglycerol (12-methyl-tetradecanoyl, anteiso-C15) + Diphosphate  (cytoplasm)
   Genes: FC08_RS05165

56. anteisopentadecanoyl-CDPdiacylglycerolsn-glycerol-3-phosphate 3-phosphatidyltransferase, EC 2.7.8.5
   CDP-1,2-dianteisopentadecanoylglycerol (12-methyl-tetradecanoyl, anteiso-C15) + Glycerol 3-phosphate -> CMP + H+ + Phosphatidylglycerophosphate (12-methyl-tetradecanoyl, anteiso-C15)  (cytoplasm)
   Genes: FC08_RS01425

57. anteisoheptadecanoyl-glycerol-3-phosphate O-acyltransferase, EC 2.3.1.15
   fa12coa,Anteiso-C17:0 CoA Anteisoheptadecanoyl-CoA + Glycerol 3-phosphate -> 1-anteisoheptadecanoyl-sn-glycerol 3-phosphate (14-methyl-hexadecanoyl, anteiso-C17) + CoA  (cytoplasm)
   Genes: FC08_RS06030 and FC08_RS02605

58. anteisoheptadecanoyl-1-acylglycerol-3-phosphate O-acyltransferase, EC 2.3.1.51
   1-anteisoheptadecanoyl-sn-glycerol 3-phosphate (14-methyl-hexadecanoyl, anteiso-C17) + fa12coa,Anteiso-C17:0 CoA Anteisoheptadecanoyl-CoA -> CoA + 1,2-dianteisoheptadecanoyl-sn-glycerol 3-phosphate (14-methyl-hexadecanoyl, anteiso-C17)  (cytoplasm)
   Genes: FC08_RS05115

59. anteisoheptadecanoyl-phosphatidate cytidylyltransferase, EC 2.7.7.41
   CTP + H+ + 1,2-dianteisoheptadecanoyl-sn-glycerol 3-phosphate (14-methyl-hexadecanoyl, anteiso-C17) -> CDP-1,2-dianteisoheptadecanoylglycerol (14-methyl-hexadecanoyl, anteiso-C17) + Diphosphate  (cytoplasm)
   Genes: FC08_RS05165

60. anteisoheptadecanoyl-CDPdiacylglycerolsn-glycerol-3-phosphate 3-phosphatidyltransferase, EC 2.7.8.5
   CDP-1,2-dianteisoheptadecanoylglycerol (14-methyl-hexadecanoyl, anteiso-C17) + Glycerol 3-phosphate -> CMP + H+ + Phosphatidylglycerophosphate (14-methyl-hexadecanoyl, anteiso-C17)  (cytoplasm)
   Genes: FC08_RS01425

61. anteisoheptadecanoyl-Phosphatidylglycerophosphate phosphohydrolase, EC 3.1.3.27
   H2O + Phosphatidylglycerophosphate (14-methyl-hexadecanoyl, anteiso-C17) -> Phosphatidylglycerol (14-methyl-hexadecanoyl, anteiso-C17) + phosphate  (cytoplasm)

62. anteisoheptadecanoyl-CDPdiacylglycerol-serine O-phosphatidyltransferase, EC 2.7.8.8
   CDP-1,2-dianteisoheptadecanoylglycerol (14-methyl-hexadecanoyl, anteiso-C17) + L-serine -> CMP + H+ + Phosphatidylserine (14-methyl-hexadecanoyl, anteiso-C17)  (cytoplasm)

63. anteisoheptadecanoyl-phosphatidylserine decarboxylase, EC 4.1.1.65
   H+ + Phosphatidylserine (14-methyl-hexadecanoyl, anteiso-C17) -> CO2 + Phosphatidylethanolamine (14-methyl-hexadecanoyl, anteiso-C17)  (cytoplasm)

64. anteisoheptadecanoyl-phosphatidic acid phosphatase, EC 3.1.3.4
   H2O + 1,2-dianteisoheptadecanoyl-sn-glycerol 3-phosphate (14-methyl-hexadecanoyl, anteiso-C17) -> 1,2-Dianteisoheptadecanoyl-sn-glycerol + phosphate  (cytoplasm)

65. anteisoheptadecanoyl-UDP-glucosyltransferase (monoglucosyl)
   1,2-Dianteisoheptadecanoyl-sn-glycerol + UDPglucose <-> H+ + Monoglucosyl-1,2 dianteisoheptadecanoylglycerol + UDP  (cytoplasm)

66. anteisoheptadecanoyl-UDP-glucosyltransferase (diglucosyl)
   Monoglucosyl-1,2 dianteisoheptadecanoylglycerol + UDPglucose <-> Diglucosyl-1,2 dianteisoheptadecanoylglycerol + H+ + UDP  (cytoplasm)

67. anteisoheptadecanoyl-Diacylglycerol kinase, EC 2.7.1.107
   1,2-Dianteisoheptadecanoyl-sn-glycerol + ATP -> ADP + H+ + 1,2-dianteisoheptadecanoyl-sn-glycerol 3-phosphate (14-methyl-hexadecanoyl, anteiso-C17)  (cytoplasm)
   Genes: FC08_RS02490

68. isotetradecanoyl-glycerol-3-phosphate O-acyltransferase, EC 2.3.1.15
   Glycerol 3-phosphate + H+ + fa1coa,Iso-C14:0 CoA Isotetradecanoyl-CoA -> 1-isotetradecanoyl-sn-glycerol 3-phosphate (12-methyl-tridecanoyl, iso-C14) + CoA  (cytoplasm)
   Genes: FC08_RS06030 and FC08_RS02605

69. isotetradecanoyl-1-acylglycerol-3-phosphate O-acyltransferase, EC 2.3.1.51
   1-isotetradecanoyl-sn-glycerol 3-phosphate (12-methyl-tridecanoyl, iso-C14) + fa1coa,Iso-C14:0 CoA Isotetradecanoyl-CoA -> CoA + H+ + 1,2-diisotetradecanoyl-sn-glycerol 3-phosphate (12-methyl-tridecanoyl, iso-C14)  (cytoplasm)
   Genes: FC08_RS05115

70. isotetradecanoyl-phosphatidate cytidylyltransferase, EC 2.7.7.41
   CTP + H+ + 1,2-diisotetradecanoyl-sn-glycerol 3-phosphate (12-methyl-tridecanoyl, iso-C14) -> CDP-1,2-diisotetradecanoylglycerol (12-methyl-tridecanoyl, iso-C14) + Diphosphate  (cytoplasm)
   Genes: FC08_RS05165

71. isotetradecanoyl-CDPdiacylglycerolsn-glycerol-3-phosphate 3-phosphatidyltransferase, EC 2.7.8.5
   CDP-1,2-diisotetradecanoylglycerol (12-methyl-tridecanoyl, iso-C14) + Glycerol 3-phosphate -> CMP + H+ + Phosphatidylglycerophosphate (12-methyltridecanoyl, iso-C14)  (cytoplasm)
   Genes: FC08_RS01425

72. isopentadecanoyl-glycerol-3-phosphate O-acyltransferase, EC 2.3.1.15
   Glycerol 3-phosphate + H+ + fa3coa,Iso-C15:0 CoA Isopentadecanoyl-CoA -> 1-isopentadecanoyl-sn-glycerol 3-phosphate (13-methyl-tetradecanoyl, iso-C15) + CoA  (cytoplasm)
   Genes: FC08_RS06030 and FC08_RS02605

73. isopentadecanoyl-1-acylglycerol-3-phosphate O-acyltransferase, EC 2.3.1.51
   1-isopentadecanoyl-sn-glycerol 3-phosphate (13-methyl-tetradecanoyl, iso-C15) + fa3coa,Iso-C15:0 CoA Isopentadecanoyl-CoA -> CoA + H+ + 1,2-diisopentadecanoyl-sn-glycerol 3-phosphate (13-methyl-tetradecanoyl, iso-C15)  (cytoplasm)
   Genes: FC08_RS05115

74. isopentadecanoyl-phosphatidate cytidylyltransferase, EC 2.7.7.41
   CTP + H+ + 1,2-diisopentadecanoyl-sn-glycerol 3-phosphate (13-methyl-tetradecanoyl, iso-C15) -> CDP-1,2-diisopentadecanoylglycerol (13-methyl-tetradecanoyl, iso-C15) + Diphosphate  (cytoplasm)
   Genes: FC08_RS05165

75. isopentadecanoyl-CDPdiacylglycerolsn-glycerol-3-phosphate 3-phosphatidyltransferase, EC 2.7.8.5
   CDP-1,2-diisopentadecanoylglycerol (13-methyl-tetradecanoyl, iso-C15) + Glycerol 3-phosphate -> CMP + H+ + Phosphatidylglycerophosphate (13-methyltetradecanoyl, iso-C15)  (cytoplasm)
   Genes: FC08_RS01425

76. isohexadecanoyl-glycerol-3-phosphate O-acyltransferase, EC 2.3.1.15
   Glycerol 3-phosphate + H+ + fa6coa,Iso-C16:0 CoA Isohexadecanoyl-CoA -> 1-isohexadecanoyl-sn-glycerol 3-phosphate (14-methyl-pentadecanoyl, iso-C16) + CoA  (cytoplasm)
   Genes: FC08_RS06030 and FC08_RS02605

77. isohexadecanoyl-1-acylglycerol-3-phosphate O-acyltransferase, EC 2.3.1.51
   1-isohexadecanoyl-sn-glycerol 3-phosphate (14-methyl-pentadecanoyl, iso-C16) + fa6coa,Iso-C16:0 CoA Isohexadecanoyl-CoA -> CoA + H+ + 1,2-diisohexadecanoyl-sn-glycerol 3-phosphate (14-methyl-pentadecanoyl, iso-C16)  (cytoplasm)
   Genes: FC08_RS05115

78. isohexadecanoyl-phosphatidate cytidylyltransferase, EC 2.7.7.41
   CTP + H+ + 1,2-diisohexadecanoyl-sn-glycerol 3-phosphate (14-methyl-pentadecanoyl, iso-C16) -> CDP-1,2-diisohexadecanoylglycerol (14-methyl-pentadecanoyl, iso-C16) + Diphosphate  (cytoplasm)
   Genes: FC08_RS05165

79. isohexadecanoyl-CDPdiacylglycerolsn-glycerol-3-phosphate 3-phosphatidyltransferase, EC 2.7.8.5
   CDP-1,2-diisohexadecanoylglycerol (14-methyl-pentadecanoyl, iso-C16) + Glycerol 3-phosphate -> CMP + H+ + Phosphatidylglycerophosphate (14-methylpentadecanoyl, iso-C16)  (cytoplasm)
   Genes: FC08_RS01425

80. isoheptadecanoyl-glycerol-3-phosphate O-acyltransferase, EC 2.3.1.15
   Glycerol 3-phosphate + fa11coa, Iso-C17:0 CoA Isoheptadecanoyl-CoA -> 1-isoheptadecanoyl-sn-glycerol 3-phosphate (15-methyl-hexadecanoyl, iso-C17) + CoA  (cytoplasm)
   Genes: FC08_RS06030 and FC08_RS02605

81. glycerol-3-phosphate cytidylyltransferase, EC 2.7.7.39
   CTP + Glycerol 3-phosphate + H+ -> CDPglycerol + Diphosphate  (cytoplasm)
   Genes: FC08_RS05000

82. Glycerol-3-Phosphate Dehydrogenase (NAD), EC 1.1.1.94
   Glycerol 3-phosphate + NAD+ <-> Dihydroxyacetone phosphate + H+ + NADH  (cytoplasm)
   Genes: FC08_RS08360

83. glycerol-3-phosphate dehydrogenase (NADP), EC 1.1.1.94
   Glycerol 3-phosphate + NADP+ -> Dihydroxyacetone phosphate + H+ + NADPH  (cytoplasm)
   Genes: FC08_RS08360

84. glycerol-3-phosphate dehydrogenase (ubiquinone-8), EC 1.1.99.5
   Glycerol 3-phosphate + Ubiquinone-8 -> Dihydroxyacetone phosphate + Ubiquinol-8  (cytoplasm)
   Genes: FC08_RS00250

85. glycerol-3-phosphate dehydrogenase (menaquinone-8), EC 1.1.99.5
   Glycerol 3-phosphate + Menaquinone 8 -> Dihydroxyacetone phosphate + Menaquinol 8  (cytoplasm)
   Genes: FC08_RS00250

86. glycerol-3-phosphate dehydrogenase (demethylmenaquinone-8), EC 1.1.99.5
   2-Demethylmenaquinone 8 + Glycerol 3-phosphate -> 2-Demethylmenaquinol 8 + Dihydroxyacetone phosphate  (cytoplasm)
   Genes: FC08_RS00250

87. glycerol 3 phosphate dehydrogenase FAD, EC 1.1.5.3
   FAD + Glycerol 3-phosphate -> Dihydroxyacetone phosphate + FADH2  (cytoplasm)
   Genes: FC08_RS00250

88. isoheptadecanoyl-CDPdiacylglycerol-serine O-phosphatidyltransferase, EC 2.7.8.8
   CDP-1,2-diisoheptadecanoylglycerol (15-methyl-hexadecanoyl, iso-C17) + L-serine -> CMP + H+ + Phosphatidylserine (15-methyl-hexadecanoyl, iso-C17)  (cytoplasm)

89. isoheptadecanoyl-phosphatidylserine decarboxylase, EC 4.1.1.65
   H+ + Phosphatidylserine (15-methyl-hexadecanoyl, iso-C17) -> CO2 + Phosphatidylethanolamine (15-methyl-hexadecanoyl, iso-C17)  (cytoplasm)

90. isoheptadecanoyl-phosphatidic acid phosphatase, EC 3.1.3.4
   H2O + 1,2-diisoheptadecanoyl-sn-glycerol 3-phosphate (15-methyl-hexadecanoyl, iso-C17) -> 1,2-Diisoheptadecanoyl-sn-glycerol + phosphate  (cytoplasm)

91. isoheptadecanoyl-Diacylglycerol kinase, EC 2.7.1.107
   1,2-Diisoheptadecanoyl-sn-glycerol + ATP -> ADP + H+ + 1,2-diisoheptadecanoyl-sn-glycerol 3-phosphate (15-methyl-hexadecanoyl, iso-C17)  (cytoplasm)
   Genes: FC08_RS02490

92. diacylglycerol kinase (n-C12:0), EC 2.7.1.107
   1,2-Diacyl-sn-glycerol (didodecanoyl, n-C12:0) + ATP -> ADP + H+ + 1,2-didodecanoyl-sn-glycerol 3-phosphate  (cytoplasm)
   Genes: FC08_RS02490

93. diacylglycerol kinase (n-C14:0), EC 2.7.1.107
   1,2-Diacyl-sn-glycerol (ditetradecanoyl, n-C14:0) + ATP -> ADP + H+ + 1,2-ditetradecanoyl-sn-glycerol 3-phosphate  (cytoplasm)
   Genes: FC08_RS02490

94. diacylglycerol kinase (n-C14:1), EC 2.7.1.107
   1,2-Diacyl-sn-glycerol (ditetradec-7-enoyl, n-C14:1) + ATP -> ADP + H+ + 1,2-ditetradec-7-enoyl-sn-glycerol 3-phosphate  (cytoplasm)
   Genes: FC08_RS02490

95. diacylglycerol kinase (n-C16:0), EC 2.7.1.107
   1,2-Diacyl-sn-glycerol (dihexadecanoyl, n-C16:0) + ATP -> ADP + H+ + 1,2-dihexadecanoyl-sn-glycerol 3-phosphate  (cytoplasm)
   Genes: FC08_RS02490

96. diacylglycerol kinase (n-C16:1), EC 2.7.1.107
   1,2-Diacyl-sn-glycerol (dihexadec-9-enoyl, n-C16:1) + ATP -> ADP + H+ + 1,2-dihexadec-9-enoyl-sn-glycerol 3-phosphate  (cytoplasm)
   Genes: FC08_RS02490

97. diacylglycerol kinase (n-C18:0), EC 2.7.1.107
   1,2-Diacyl-sn-glycerol (dioctadecanoyl, n-C18:0) + ATP -> ADP + H+ + 1,2-dioctadecanoyl-sn-glycerol 3-phosphate  (cytoplasm)
   Genes: FC08_RS02490

98. diacylglycerol kinase (n-C18:1), EC 2.7.1.107
   1,2-Diacyl-sn-glycerol (dioctadec-11-enoyl, n-C18:1) + ATP -> ADP + H+ + 1,2-dioctadec-11-enoyl-sn-glycerol 3-phosphate  (cytoplasm)
   Genes: FC08_RS02490

99. Glycerophosphodiester Phosphodiesterase (Glycerophosphocholine), EC 3.1.4.2, 3.1.4.46
   sn-Glycero-3-phosphocholine + H2O -> Choline + Glycerol 3-phosphate + H+  (cytoplasm)
   Genes: FC08_RS03605 or FC08_RS06210

100. Glycerophosphodiester phosphodiesterase (Glycerophosphoethanolamine), EC 3.1.4.46
   sn-Glycero-3-phosphoethanolamine + H2O -> Ethanolamine + Glycerol 3-phosphate + H+  (cytoplasm)
   Genes: FC08_RS03605 or FC08_RS06210

101. Glycerophosphodiester phosphodiesterase (Glycerophosphoglycerol), EC 3.1.4.46
   Glycerophosphoglycerol + H2O -> Glycerol 3-phosphate + Glycerol + H+  (cytoplasm)
   Genes: FC08_RS03605 or FC08_RS06210

102. anteisopentadecanoyl-Diacylglycerol kinase, EC 2.7.1.107
   1,2-Dianteisopentadecanoyl-sn-glycerol + ATP -> ADP + H+ + 1,2-dianteisopentadecanoyl-sn-glycerol 3-phosphate (12-methyl-tetradecanoyl, anteiso-C15)  (cytoplasm)
   Genes: FC08_RS02490

103. isohexadecanoyl-Diacylglycerol kinase, EC 2.7.1.107
   1,2-Diisohexadecanoyl-sn-glycerol + ATP -> ADP + H+ + 1,2-diisohexadecanoyl-sn-glycerol 3-phosphate (14-methyl-pentadecanoyl, iso-C16)  (cytoplasm)
   Genes: FC08_RS02490

104. isopentadecanoyl-Diacylglycerol kinase, EC 2.7.1.107
   1,2-Diisopentadecanoyl-sn-glycerol + ATP -> ADP + H+ + 1,2-diisopentadecanoyl-sn-glycerol 3-phosphate (13-methyl-tetradecanoyl, iso-C15)  (cytoplasm)
   Genes: FC08_RS02490

105. isotetradecanoyl-Diacylglycerol kinase, EC 2.7.1.107
   1,2-Diisotetradecanoyl-sn-glycerol + ATP -> ADP + H+ + 1,2-diisotetradecanoyl-sn-glycerol 3-phosphate (12-methyl-tridecanoyl, iso-C14)  (cytoplasm)
   Genes: FC08_RS02490

106. Malonyl-ACP synthase
   Acetoacetyl-ACP + CO2 + CoA -> Acetyl-CoA + H+ + Malonyl-[acyl-carrier protein]  (cytoplasm)

Genes: FC08_RS05115, FC08_RS05775, FC08_RS07685, FC08_RS02490, FC08_RS05165, FC08_RS02605, FC08_RS06030, FC08_RS05000, FC08_RS08360, FC08_RS00250, FC08_RS00245, FC08_RS03605, FC08_RS06210, FC08_RS01425

Subsystem: Glycerophospholipid metabolism